Porphyrin and chlorophyll metabolism in an organism or community that the file does not name
Subsystem of metaCyc (sthiele/pyasp), a genome-scale metabolic model of an organism or community that the file does not name. It holds 13 reactions.
The model file names no subsystems; reactions are grouped by the subsystem or pathway that their identifiers have in BiGG, VMH, KEGG or MetaCyc, so a group may be only a fragment of its pathway.

1. Bilirubin:oxygen oxidoreductase (BILIRUBIN-OXIDASE-RXN)
   2 bilirubin: C33H34N4O6 + oxygen: O2 <=> 2 biliverdin-IX-alpha: C33H32N4O6 + 2 H2O: H2O  (CCO-CYTOSOL)

2. Fe(II):oxygen oxidoreductase (RXN0-1483)
   4 Fe2+: Fe + 4 H+: H + oxygen: O2 <=> 4 Fe3+: Fe + 2 H2O: H2O  (CCO-CYTOSOL)

3. alpha-ribazole 5-phosphate phosphatase (RIBAZOLEPHOSPHAT-RXN)
   H2O: H2O + alpha-ribazole-5'-P: C14H17N2O7P <=> alpha-ribazole: C14H18N2O4 + phosphate: HO4P  (CCO-CYTOSOL)

4. Adenosylcobalamin 5'-phosphate synthase (COBALAMINSYN-RXN)
   adenosylcobinamide-GDP: C68H97N21O21P2Co + alpha-ribazole: C14H18N2O4 <=> 3 H+: H + coenzyme B12: C72H100N18O17PCo + GMP: C10H12N5O8P  (CCO-CYTOSOL)

5. Protoporphyrin ferro-lyase (RXN0-6258)
   2 H+: H + protoheme IX: C34H30N4O4Fe <=> protoporphyrin IX: C34H32N4O4 + Fe2+: Fe  (CCO-CYTOSOL)

6. pheophorbide-a,NADPH:oxygen oxidoreductase (biladiene-forming) (RXN-7740)
   pheophorbide a: C35H38N4O5 + oxygen: O2 + NADPH: C21H26N7O17P3 <=> H+: H + red chlorophyll catabolite: C35H38N4O7 + NADP+: C21H25N7O17P3  (CCO-CYTOSOL)

7. NADPH:aquacob(III)alamin oxidoreductase (AQUACOBALAMIN-REDUCTASE-NADPH-RXN)
   2 cob(II) alamin: C62H88N13O14PCo + NADP+: C21H25N7O17P3 <=> 2 aquacob(III)alamin: C62H89N13O15PCo + NADPH: C21H26N7O17P3  (CCO-CYTOSOL)

8. NADH:cob(III)alamine oxidoreductase (AQUACOBALAMIN-REDUCTASE-RXN)
   2 cob(II) alamin: C62H88N13O14PCo + NAD+: C21H26N7O14P2 <=> 2 aquacob(III)alamin: C62H89N13O15PCo + NADH: C21H27N7O14P2  (CCO-CYTOSOL)

9. NADH:cob(II)alamin oxidoreductase (COBIIALAMIN-REDUCTASE-RXN)
   H+: H + 2 cob(I)alamin: C62H88N13O14PCo + NAD+: C21H26N7O14P2 <=> 2 cob(II) alamin: C62H88N13O14PCo + NADH: C21H27N7O14P2  (CCO-CYTOSOL)

10. chlorophyllide-a:NADP+ 7,8-oxidoreductase (RXN-5285)
   2 H+: H + divinyl protochlorophyllide a: C35H29N4O5Mg + NADPH: C21H26N7O17P3 <=> NADP+: C21H25N7O17P3 + divinylchlorophyllide a: C35H32N4O5Mg  (CCO-CYTOSOL)

11. ATP:cobinamide Cobeta-adenosyltransferase (BTUR2-RXN)
   cobinamide: C48H72N11O8Co + ATP: C10H13N5O13P3 <=> H+: H + adenosylcobinamide: C58H84N16O11Co + PPPi: O10P3  (CCO-CYTOSOL)

12. Uroporphyrinogen I carboxy-lyase (RXN-10642)
   uroporphyrinogen-I: C40H44N4O16 <=> 4 H+: H + coproporphyrinogen I: C36H40N4O8 + 4 CO2: CO2  (CCO-CYTOSOL)

13. 5-Aminolevulinate:pyruvate aminotransferase (AMINOLEVULINATE-AMINOTRANSFERASE-RXN)
   pyruvate: C3H3O3 + 5-amino-levulinate: C5H9NO3 <=> L-alanine: C3H7NO2 + 4,5-dioxopentanoate: C5H5O4  (CCO-CYTOSOL)